Cardiolipin Biosynthesis CL(a-13:0/21:0/21:0/24:0) (SMP0338802)

Organism: Mus musculus
Category: Metabolite Pathway / Metabolic

Summary:
Cardiolipin (CL) is an important component of the inner mitochondrial membrane where it constitutes about 20% of the total lipid composition. It is essential for the optimal function of numerous enzymes that are involved in mitochondrial energy metabolism (Wikipedia). Cardiolipin biosynthesis occurs mainly in the mitochondria, but there also exists an alternative synthesis route for CDP-diacylglycerol that takes place in the endoplasmic reticulum. This second route may supplement this pathway. All membrane-localized enzymes are coloured dark green in the image. First, dihydroxyacetone phosphate (or glycerone phosphate) from glycolysis is used by the cytosolic enzyme glycerol-3-phosphate dehydrogenase [NAD(+)] to synthesize sn-glycerol 3-phosphate. Second, the mitochondrial outer membrane enzyme glycerol-3-phosphate acyltransferase esterifies an acyl-group to the sn-1 position of sn-glycerol 3-phosphate to form 1-acyl-sn-glycerol 3-phosphate (lysophosphatidic acid or LPA). Third, the enzyme 1-acyl-sn-glycerol-3-phosphate acyltransferase converts LPA into phosphatidic acid (PA or 1,2-diacyl-sn-glycerol 3-phosphate) by esterifying an acyl-group to the sn-2 position of the glycerol backbone. PA is then transferred to the inner mitochondrial membrane to continue cardiolipin synthesis. Fourth, magnesium-dependent phosphatidate cytidylyltransferase catalyzes the conversion of PA into CDP-diacylglycerol. Fifth, CDP-diacylglycerol--glycerol-3-phosphate 3-phosphatidyltransferase synthesizes phosphatidylglycerophosphate (PGP). Sixth, phosphatidylglycerophosphatase and protein-tyrosine phosphatase dephosphorylates PGP to form phosphatidylglycerol (PG). Last, cardiolipin synthase catalyzes the synthesis of cardiolipin by transferring a phosphatidyl group from a second CDP-diacylglycerol to PG. It requires a divalent metal cation cofactor.

References:
PMID 3027100, PMID 3755721, PMID 3015943, PMID 1721057, PMID 16682971, PMID 16141072